One subsystem of Gut microbiome atlas model msp_0410, a genome-scale metabolic model of Clostridiales bacterium CIM:MAG 131 (metagenomic species pangenome msp_0410): 25 reactions.
The model file names no subsystems; reactions are grouped by the subsystem or pathway that their identifiers have in BiGG, VMH, KEGG or MetaCyc, so a group may be only a fragment of its pathway.

reaction | equation | compartment | EC | gene rule | PMID
serine O-acetyltransferase | Acetyl-CoA + L-Serine => CoA + O-Acetyl-L-serine | cytosol | 2.3.1.30 | - | -
O3-Acetyl-L-serine acetate-lyase (adding hydrogen sulfide) | H2S + O-Acetyl-L-serine => Acetate + H+ + L-Cysteine | cytosol | 2.5.1.47, 2.5.1.65, 4.2.99.8 | - | -
O-Acetyl-L-homoserine succinate-lyase (adding cysteine) | L-Cysteine + O-Acetyl-L-homoserine <=> Acetate + Cystathionine | cytosol | 2.5.1.49, 4.2.99.9 | - | -
L-Cysteine L-homocysteine-lyase (deaminating) | H2O + L-Cysteine => NH3 + Pyruvate + H2S | cytosol | 4.1.99.1, 4.4.1.1, 4.4.1.8 | - | -
L-Cystine Lysteine-lyase (deaminating) | H2O + L-Cystine <=> NH3 + Pyruvate + Thiocysteine | cytosol | 4.4.1.1, 4.4.1.8 | - | -
O-Acetyl-L-homoserine acetate-lyase (adding methanethiol) | H2S + O-Acetyl-L-homoserine => Acetate + H+ + Homocysteine | cytosol | 2.5.1.49, 4.2.99.8, 4.2.99.10 | - | -
5-Methyltetrahydrofolate:L-homocysteine S-methyltransferase | 5-Methyltetrahydrofolate + Homocysteine => L-Methionine + Tetrahydrofolate | cytosol | 2.1.1.13, 2.1.1.14 | - | -
ATP:L-methione S-adenosyltransferase | H2O + ATP + L-Methionine <=> Phosphate + PPi + S-Adenosyl-L-methionine | cytosol | 2.5.1.6 | - | -
S-Adenosyl-L-methionine carboxy-lyase | S-Adenosyl-L-methionine + H+ => CO2 + S-Adenosylmethioninamine | cytosol | 4.1.1.50 | - | -
S-Adenosylmethioninamine:putrescine 3-aminopropyltransferase | Putrescine + S-Adenosylmethioninamine => H+ + 5-Methylthioadenosine + Spermidine | cytosol | 2.5.1.16 | - | -
Methylthioadenosine methylthioribohydrolase | H2O + 5-Methylthioadenosine <=> Adenine + 5-Methylthio-D-ribose | cytosol | 3.2.2.16, 3.2.2.9 | - | -
S-Adenosyl-L-homocysteine homocysteinylribohydrolase | H2O + S-Adenosyl-homocysteine <=> Adenine + S-Ribosylhomocysteine | cytosol | 3.2.2.9 | - | -
S-Adenosylmethioninamine:putrescine 3-aminopropyltransferase | Spermidine + S-Adenosylmethioninamine => H+ + 5-Methylthioadenosine + Spermine | cytosol | 2.5.1.16, 2.5.1.22 | - | -
S-Adenosyl-L-methionine:DNA (cytosine-5-)-methyltransferase | S-Adenosyl-L-methionine + DNA cytosine => S-Adenosyl-homocysteine + H+ + DNA 5-methylcytosine | cytosol | 2.1.1.37 | - | -
L-Methionine methanethiol-lyase (deaminating) | H2O + L-Methionine <=> NH3 + 2-Oxobutyrate + MTTL | cytosol | 4.4.1.11 | - | -
2-keto-4-methylthiobutyrate transamination | L-Glutamate + 4-methylthio 2-oxobutyrate <=> 2-Oxoglutarate + L-Methionine | cytosol | 2.6.1.5, 2.6.1.57 | - | -
O-Succinyl-L-homoserine succinate-lyase (adding cysteine) | H2S + O-Succinyl-L-homoserine => Succinate + H+ + Homocysteine | cytosol | 2.5.1.48, 4.2.99.9, 2.5.1.- | - | -
L-Cysteine:oxygen oxidoreductase | O2 + L-Cysteine => H+ + 3-Sulfinoalanine | cytosol | 1.13.11.20 | - | -
L-Serine hydro-lyase (deaminating) | L-Serine <=> H2O + Dehydroalanine | cytosol | 4.3.1.17 | - | -
Acetyl-CoA:L-homoserine O-acetyltransferase | Acetyl-CoA + L-Homoserine => CoA + O-Acetyl-L-homoserine | cytosol | 2.3.1.31 | - | -
O-Acetyl-L-homoserine acetate-lyase (adding methanethiol) | H2S2O3 + O-Acetyl-L-homoserine + trdrd => Acetate + Sulfite + Homocysteine + trdox | cytosol | 2.5.1.49 | - | -
Succinyl-CoA:L-homoserine O-succinyltransferase | Succinyl-CoA + L-Homoserine => CoA + O-Succinyl-L-homoserine | cytosol | 2.3.1.46 | - | -
O-Succinyl-L-homoserine succinate-lyase (adding cysteine) | H2O + O-Succinyl-L-homoserine => NH3 + Succinate + H+ + 2-Oxobutyrate | cytosol | 2.5.1.48, 4.2.99.9 | - | -
3-Mercaptolactate:NAD+ oxidoreductase | NADH + H+ + Mercaptopyruvate => NAD + 3-Mercaptolactate | cytosol | 1.1.1.27 | - | -
L-cysteate bisulfite-lyase (deaminating) | H2O + L-Cysteate => NH3 + Pyruvate + Sulfite | cytosol | 4.4.1.25 | - | -

Subsystem: Cysteine and methionine metabolism